Pathway: Metabolic pathways - Streptomyces sp. ICC4 (part 8 of 8)
KEGG pathway stic01100
Organism: Streptomyces sp. ICC4 (Prokaryotes > Bacteria > Actinomycetota > Streptomyces)
Projected from a reference pathway through KEGG orthologs, so not all of it need apply to this organism.
Only part of this genome's gene assignments is listed here.

[Further reactions]
* (R)-Malate <=> Pyruvate. (R)-Malate + NAD+ <=> Pyruvate + CO2 + NADH + H+ (R00215, EC 1.1.1.83). Catalysed by tartrate dehydrogenase/decarboxylase / D-malate dehydrogenase: DRB89_24875.
* 4-Carboxy-4-hydroxy-2-oxoadipate <=> Oxaloacetate. 4-Carboxy-4-hydroxy-2-oxoadipate <=> Oxaloacetate + Pyruvate (R00350, EC 4.1.3.17). Catalysed by 4-hydroxy-4-methyl-2-oxoglutarate aldolase: DRB89_29820.
* 4-Hydroxy-2-oxoglutarate <=> Glyoxylate. 4-Hydroxy-2-oxoglutarate <=> Pyruvate + Glyoxylate (R00470, EC 4.1.3.42). Catalysed by 2-dehydro-3-deoxyphosphogluconate aldolase / (4S)-4-hydroxy-2-oxoglutarate aldolase: DRB89_00625, DRB89_36330.
* L-Asparagine <=> L-Aspartate. L-Asparagine + H2O <=> L-Aspartate + Ammonia (R00485, EC 3.5.1.1). Catalysed by L-asparaginase: DRB89_05610.
* Nitrile <=> Ammonia. Nitrile + 2 H2O <=> Carboxylate + Ammonia (R00540, EC 3.5.5.1). Catalysed by nitrilase: DRB89_38765.
* L-Asparagine <=> L-Aspartate. ATP + L-Aspartate + L-Glutamine + H2O <=> AMP + Diphosphate + L-Asparagine + L-Glutamate (R00578, EC 6.3.5.4). Catalysed by asparagine synthase (glutamine-hydrolysing): asnB (DRB89_06880), DRB89_06900, asnB (DRB89_16075).
* ITP <=> IMP. ITP + H2O <=> IMP + Diphosphate (R00720, EC 3.6.1.66). Catalysed by XTP/dITP diphosphohydrolase: rdgB.
* ITP <=> IDP. ATP + IDP <=> ADP + ITP (R00722, EC 2.7.4.6). Catalysed by nucleoside-diphosphate kinase: DRB89_03100.
* Ethanol <=> Acetaldehyde. Ethanol + NADP+ <=> Acetaldehyde + NADPH + H+ (R00746, EC 1.1.1.2). Catalysed by alcohol dehydrogenase (NADP+): DRB89_12855.
* Ethanol <=> Acetaldehyde. Ethanol + NAD+ <=> Acetaldehyde + NADH + H+ (R00754, EC 1.1.1.1). Catalysed by S-(hydroxymethyl)glutathione dehydrogenase / alcohol dehydrogenase: DRB89_30045, DRB89_37855; acetaldehyde dehydrogenase / alcohol dehydrogenase: DRB89_17570.
* Dolichyl phosphate D-mannose <=> GDP-mannose + Dolichyl phosphate. GDP-mannose + Dolichyl phosphate <=> GDP + Dolichyl phosphate D-mannose (R01009, EC 2.4.1.83). Catalysed by dolichol-phosphate mannosyltransferase: DRB89_26655.
* D-Ribose <=> D-Ribose 5-phosphate. ATP + D-Ribose <=> ADP + D-Ribose 5-phosphate (R01051, EC 2.7.1.15). Catalysed by ribokinase: rbsK (DRB89_41865).
* Butanal <=> Butanoyl-CoA. Butanal + CoA + NAD+ <=> Butanoyl-CoA + NADH + H+ (R01172, EC 1.2.1.10). Catalysed by acetaldehyde dehydrogenase / alcohol dehydrogenase: DRB89_17570; acetaldehyde dehydrogenase: DRB89_06185.
* 5-Methylcytosine <=> Thymine. 5-Methylcytosine + H2O <=> Thymine + Ammonia (R01411, EC 3.5.4.1). Catalysed by cytosine/creatinine deaminase: DRB89_22745, DRB89_40915.
* 1,4-beta-D-Xylan <=> D-Xylose. D-Xylose + 1,4-beta-D-Xylan <=> 1,4-beta-D-Xylan + H2O (R01433, EC 3.2.1.37). Catalysed by xylan 1,4-beta-xylosidase: DRB89_04540.
* D-Xylose <=> D-Xylulose (R01432, EC 5.3.1.5). Catalysed by xylose isomerase: xylA.
* Cob(I)alamin <=> Cobamide coenzyme. ATP + Cob(I)alamin <=> Triphosphate + Cobamide coenzyme (R01492, EC 2.5.1.17). Catalysed by cob(I)alamin adenosyltransferase: DRB89_01440; cob(I)alamin adenosyltransferase: cobO.
* Deoxycytidine <=> dCMP. dCMP + H2O <=> Deoxycytidine + Orthophosphate (R01664, EC 3.1.3.5). Catalysed by 5'-nucleotidase: DRB89_17795; 5'-nucleotidase: DRB89_26470; 5'/3'-nucleotidase: DRB89_40965; 5'-nucleotidase / UDP-sugar diphosphatase: DRB89_01685.
* Pyridoxal <=> Pyridoxine. Pyridoxine + NADP+ <=> Pyridoxal + NADPH + H+ (R01708, EC 1.1.1.65). Catalysed by pyridoxine 4-dehydrogenase: DRB89_07740, DRB89_37400.
* Pyridoxal <=> Pyridoxamine. Pyridoxamine + H2O + Oxygen <=> Pyridoxal + Ammonia + Hydrogen peroxide (R01710, EC 1.4.3.5). Catalysed by pyridoxamine 5'-phosphate oxidase: pdxH.
* Pyridoxal <=> Pyridoxine. Pyridoxine + Oxygen <=> Pyridoxal + Hydrogen peroxide (R01711, EC 1.4.3.5). Catalysed by pyridoxamine 5'-phosphate oxidase: pdxH.
* (R)-S-Lactoylglutathione <=> (R)-Lactate. (R)-S-Lactoylglutathione + H2O <=> Glutathione + (R)-Lactate (R01736, EC 3.1.2.6). Catalysed by hydroxyacylglutathione hydrolase: DRB89_08300.
* O-Acetyl-L-homoserine <=> L-Homocysteine. O-Acetyl-L-homoserine + Thiosulfate + Thioredoxin + H+ <=> L-Homocysteine + Sulfite + Thioredoxin disulfide + Acetate (R02026). Catalysed by cystathionine gamma-synthase: DRB89_18255.
* Imidazole-4-acetaldehyde <=> Imidazole-4-acetate. Imidazole-4-acetaldehyde + NAD+ + H2O <=> Imidazole-4-acetate + NADH + H+ (R04065, EC 1.2.1.3). Catalysed by aldehyde dehydrogenase (NAD+): DRB89_20115, DRB89_21565, DRB89_25940, DRB89_35360, DRB89_39040.
* N-Methylhistamine <=> Methylimidazole acetaldehyde. N-Methylhistamine + H2O + Oxygen <=> Methylimidazole acetaldehyde + Ammonia + Hydrogen peroxide (R04674, EC 1.4.3.4). Catalysed by monoamine oxidase: DRB89_15335, DRB89_32015.
* Mannitol <=> D-Mannitol 1-phosphate. D-Mannitol 1-phosphate + H2O <=> Mannitol + Orthophosphate (R02167, EC 3.1.3.22). Catalysed by mannitol-1-/sugar-/sorbitol-6-phosphatase: DRB89_42245.
* (S)-Lactaldehyde <=> Methylglyoxal. (S)-Lactaldehyde + NAD+ <=> Methylglyoxal + NADH + H+ (R10715, EC 1.1.1.6). Catalysed by glycerol dehydrogenase: DRB89_32375.
* Nicotinamide-beta-riboside <=> Nicotinamide. Nicotinamide-beta-riboside + Orthophosphate <=> Nicotinamide + alpha-D-Ribose 1-phosphate (R02294, EC 2.4.2.1). Catalysed by purine-nucleoside phosphorylase: DRB89_12745.
* Nicotinamide-beta-riboside <=> Nicotinamide D-ribonucleotide. Nicotinamide D-ribonucleotide + H2O <=> Nicotinamide-beta-riboside + Orthophosphate (R02323, EC 3.1.3.5). Catalysed by 5'-nucleotidase: DRB89_17795; 5'-nucleotidase: DRB89_26470; 5'/3'-nucleotidase: DRB89_40965; 5'-nucleotidase / UDP-sugar diphosphatase: DRB89_01685.
* Nicotinamide D-ribonucleotide <=> NAD+. NAD+ + H2O <=> AMP + Nicotinamide D-ribonucleotide (R00103, EC 3.6.1.22). Catalysed by NAD+ diphosphatase: DRB89_14925.
* Nicotinamide D-ribonucleotide <=> NAD+. ATP + Nicotinamide D-ribonucleotide <=> Diphosphate + NAD+ (R00137, EC 2.7.7.1, 2.7.7.18). Catalysed by nicotinate-nucleotide adenylyltransferase: DRB89_03230; HTH-type transcriptional regulator, transcriptional repressor of NAD biosynthesis genes: DRB89_38265.
* Nicotinamide D-ribonucleotide <=> Nicotinate D-ribonucleotide. Nicotinamide D-ribonucleotide + H2O <=> Nicotinate D-ribonucleotide + Ammonia (R02322, EC 3.5.1.42). Catalysed by nicotinamide-nucleotide amidase: DRB89_32490.
* Nicotinamide-beta-riboside <=> Nicotinamide D-ribonucleotide. ATP + Nicotinamide-beta-riboside <=> ADP + Nicotinamide D-ribonucleotide (R02324, EC 2.7.1.22). Catalysed by HTH-type transcriptional regulator, transcriptional repressor of NAD biosynthesis genes: DRB89_38265.
* Deoxycytidine <=> Deoxyuridine. Deoxycytidine + H2O <=> Deoxyuridine + Ammonia (R02485, EC 3.5.4.5). Catalysed by cytidine deaminase: DRB89_21255.
* Deoxyuridine <=> dUMP. ATP + Deoxyuridine <=> ADP + dUMP (R02099, EC 2.7.1.21). Catalysed by thymidine kinase: DRB89_12505, DRB89_15305.
* Deoxyuridine <=> dUMP. dUMP + H2O <=> Deoxyuridine + Orthophosphate (R02102, EC 3.1.3.5). Catalysed by 5'-nucleotidase: DRB89_17795; 5'-nucleotidase: DRB89_26470; 5'/3'-nucleotidase: DRB89_40965; 5'-nucleotidase / UDP-sugar diphosphatase: DRB89_01685.
* Deoxyuridine <=> Uracil. Deoxyuridine + Orthophosphate <=> Uracil + 2-Deoxy-D-ribose 1-phosphate (R02484, EC 2.4.2.4, 2.4.2.1). Catalysed by thymidine phosphorylase: DRB89_21260; purine-nucleoside phosphorylase: DRB89_12745.
* beta-D-Fructose 6-phosphate <=> alpha-D-Glucose 6-phosphate. alpha-D-Glucose 6-phosphate <=> beta-D-Fructose 6-phosphate (R02740, EC 5.3.1.9). Catalysed by glucose-6-phosphate isomerase: DRB89_20445.
* 2-Deoxy-D-ribose 5-phosphate <=> D-Glyceraldehyde 3-phosphate. 2-Deoxy-D-ribose 5-phosphate <=> D-Glyceraldehyde 3-phosphate + Acetaldehyde (R01066, EC 4.1.2.4). Catalysed by deoxyribose-phosphate aldolase: deoC (DRB89_39045).
* 2-Deoxy-D-ribose 5-phosphate <=> Deoxyribose. 2-Deoxy-D-ribose 5-phosphate + ADP <=> Deoxyribose + ATP (R02750, EC 2.7.1.15). Catalysed by ribokinase: rbsK.
* 3-Oxoacyl-[acyl-carrier protein] <=> (3R)-3-Hydroxyacyl-[acyl-carrier protein]. (3R)-3-Hydroxyacyl-[acyl-carrier protein] + NADP+ <=> 3-Oxoacyl-[acyl-carrier protein] + NADPH + H+ (R02767, EC 1.1.1.100). Catalysed by 3-oxoacyl-[acyl-carrier protein] reductase: DRB89_03865, DRB89_06945, DRB89_06985, fabG, DRB89_26770, DRB89_32475, DRB89_40885.
* UDP-N-acetylmuramoyl-L-alanine <=> UDP-N-acetylmuramoyl-L-alanyl-D-glutamate. ATP + UDP-N-acetylmuramoyl-L-alanine + D-Glutamate <=> ADP + Orthophosphate + UDP-N-acetylmuramoyl-L-alanyl-D-glutamate (R02783, EC 6.3.2.9). Catalysed by UDP-N-acetylmuramoylalanine--D-glutamate ligase: DRB89_16380.
* UDP-N-acetylmuramoyl-L-alanyl-gamma-D-glutamyl-L-lysine <=> UDPMurNAc(oyl-L-Ala-D-gamma-Glu-L-Lys-D-Ala-D-Ala). ATP + UDP-N-acetylmuramoyl-L-alanyl-gamma-D-glutamyl-L-lysine + D-Alanyl-D-alanine <=> ADP + Orthophosphate + UDPMurNAc(oyl-L-Ala-D-gamma-Glu-L-Lys-D-Ala-D-Ala) (R04573, EC 6.3.2.10). Catalysed by UDP-N-acetylmuramoyl-tripeptide--D-alanyl-D-alanine ligase: DRB89_16370.
* UDPMurNAc(oyl-L-Ala-D-gamma-Glu-L-Lys-D-Ala-D-Ala) <=> MurAc(oyl-L-Ala-D-gamma-Glu-L-Lys-D-Ala-D-Ala)-diphospho-undecaprenol. UDPMurNAc(oyl-L-Ala-D-gamma-Glu-L-Lys-D-Ala-D-Ala) + di-trans,poly-cis-Undecaprenyl phosphate <=> UMP + MurAc(oyl-L-Ala-D-gamma-Glu-L-Lys-D-Ala-D-Ala)-diphospho-undecaprenol (R05629, EC 2.7.8.13). Catalysed by phospho-N-acetylmuramoyl-pentapeptide-transferase: DRB89_16375.
* MurAc(oyl-L-Ala-D-gamma-Glu-L-Lys-D-Ala-D-Ala)-diphospho-undecaprenol <=> Undecaprenyl-diphospho-N-acetylmuramoyl-(N-acetylglucosamine)-L-alanyl-gamma-D-glutamyl-L-lysyl-D-alanyl-D-alanine. MurAc(oyl-L-Ala-D-gamma-Glu-L-Lys-D-Ala-D-Ala)-diphospho-undecaprenol + UDP-N-acetyl-alpha-D-glucosamine <=> Undecaprenyl-diphospho-N-acetylmuramoyl-(N-acetylglucosamine)-L-alanyl-gamma-D-glutamyl-L-lysyl-D-alanyl-D-alanine + UDP (R05662, EC 2.4.1.227). Catalysed by UDP-N-acetylglucosamine--N-acetylmuramyl-(pentapeptide) pyrophosphoryl-undecaprenol N-acetylglucosamine transferase: DRB89_01730, murG, DRB89_16470.
* Undecaprenyl-diphospho-N-acetylmuramoyl-(N-acetylglucosamine)-L-alanyl-gamma-D-glutamyl-L-lysyl-D-alanyl-D-alanine <=> Undecaprenyl-diphospho-N-acetylmuramoyl-(N-acetylglucosamine)-L-alanyl-D-isoglutaminyl-L-lysyl-D-alanyl-D-alanine. ATP + Undecaprenyl-diphospho-N-acetylmuramoyl-(N-acetylglucosamine)-L-alanyl-gamma-D-glutamyl-L-lysyl-D-alanyl-D-alanine + Ammonia <=> ADP + Orthophosphate + Undecaprenyl-diphospho-N-acetylmuramoyl-(N-acetylglucosamine)-L-alanyl-D-isoglutaminyl-L-lysyl-D-alanyl-D-alanine (R05030, EC 6.3.5.13). Catalysed by lipid II isoglutaminyl synthase (glutamine-hydrolysing): DRB89_23890; lipid II isoglutaminyl synthase (glutamine-hydrolysing): DRB89_23895.
* XTP <=> Xanthosine 5'-phosphate. XTP + H2O <=> Xanthosine 5'-phosphate + Diphosphate (R02720, EC 3.6.1.66). Catalysed by XTP/dITP diphosphohydrolase: rdgB.
* 5-Hydroxyindoleacetaldehyde <=> Serotonin. Serotonin + H2O + Oxygen <=> 5-Hydroxyindoleacetaldehyde + Ammonia + Hydrogen peroxide (R02908, EC 1.4.3.4). Catalysed by monoamine oxidase: DRB89_15335, DRB89_32015.
* Pantetheine <=> Pantetheine 4'-phosphate. ATP + Pantetheine <=> ADP + Pantetheine 4'-phosphate (R02971, EC 2.7.1.33). Catalysed by type I pantothenate kinase: DRB89_08625; type III pantothenate kinase: DRB89_14055.
* UDP-N-acetylmuramoyl-L-alanine <=> UDP-N-acetylmuramate. ATP + UDP-N-acetylmuramate + L-Alanine <=> ADP + Orthophosphate + UDP-N-acetylmuramoyl-L-alanine (R03193, EC 6.3.2.8). Catalysed by UDP-N-acetylmuramate--alanine ligase: DRB89_03405.
* O-Acetyl-L-homoserine <=> L-Cystathionine. O-Acetyl-L-homoserine + L-Cysteine <=> L-Cystathionine + Acetate (R03217, EC 2.5.1.48). Catalysed by cystathionine gamma-synthase: DRB89_18255.
* 4-Trimethylammoniobutanal <=> 4-Trimethylammoniobutanoate. 4-Trimethylammoniobutanal + NAD+ + H2O <=> 4-Trimethylammoniobutanoate + NADH + H+ (R03283, EC 1.2.1.3). Catalysed by aldehyde dehydrogenase (NAD+): DRB89_20115, DRB89_21565, DRB89_25940, DRB89_35360, DRB89_39040.
* 4-Trimethylammoniobutanoate <=> Carnitine. 4-Trimethylammoniobutanoate + 2-Oxoglutarate + Oxygen <=> Carnitine + Succinate + CO2 (R02397, EC 1.14.11.1). Catalysed by gamma-butyrobetaine dioxygenase: DRB89_34510.
* 2',3'-Cyclic AMP <=> 3'-AMP. 2',3'-Cyclic AMP + H2O <=> 3'-AMP (R03537, EC 3.1.4.16). Catalysed by 2',3'-cyclic-nucleotide 2'-phosphodiesterase / 3'-nucleotidase: DRB89_27890.
* 3'-AMP <=> Adenosine. 3'-AMP + H2O <=> Adenosine + Orthophosphate (R01562, EC 3.1.3.6). Catalysed by 2',3'-cyclic-nucleotide 2'-phosphodiesterase / 3'-nucleotidase: DRB89_27890; 5'/3'-nucleotidase: DRB89_40965.
* 2',3'-Cyclic UMP <=> 3'-UMP. 2',3'-Cyclic UMP + H2O <=> 3'-UMP (R03538, EC 3.1.4.16). Catalysed by 2',3'-cyclic-nucleotide 2'-phosphodiesterase / 3'-nucleotidase: DRB89_27890.
* 3'-UMP <=> Uridine. 3'-UMP + H2O <=> Uridine + Orthophosphate (R01877, EC 3.1.3.6). Catalysed by 2',3'-cyclic-nucleotide 2'-phosphodiesterase / 3'-nucleotidase: DRB89_27890; 5'/3'-nucleotidase: DRB89_40965.
* Cyanate <=> Carbamate. Cyanate + H+ + HCO3- <=> CO2 + Carbamate (R03546, EC 4.2.1.104). Catalysed by cyanate lyase: cynS (DRB89_29835).
* Carbamate <=> Carbamoyl phosphate. ATP + Carbamate <=> ADP + Carbamoyl phosphate (R01395, EC 6.3.5.5). Catalysed by carbamoyl-phosphate synthase large subunit: carB; carbamoyl-phosphate synthase small subunit: DRB89_31890.
* D-Allose 6-phosphate <=> D-Allulose 6-phosphate (R09030, EC 5.3.1.6). Catalysed by ribose 5-phosphate isomerase B: DRB89_13050.
* L-Selenocysteine <=> L-Alanine + Hydrogen selenide. L-Selenocysteine + Reduced acceptor <=> Hydrogen selenide + L-Alanine + Acceptor (R03599, EC 4.4.1.16). Catalysed by cysteine desulfurase / selenocysteine lyase: DRB89_19395, DRB89_31640.
* 5,6-Dihydroxyindole <=> Indole-5,6-quinone. 2 5,6-Dihydroxyindole + Oxygen <=> 2 Indole-5,6-quinone + 2 H2O (R04884, EC 1.14.18.1). Catalysed by tyrosinase: DRB89_21075, DRB89_28755.
* Aminoacetone <=> Methylglyoxal. Aminoacetone + H2O + Oxygen <=> Methylglyoxal + Ammonia + Hydrogen peroxide (R02529, EC 1.4.3.4). Catalysed by monoamine oxidase: DRB89_15335, DRB89_32015.
* Phylloquinone <=> Phylloquinol. Phylloquinone + NADH + H+ <=> Phylloquinol + NAD+ (R03816, EC 1.6.5.2). Catalysed by NAD(P)H dehydrogenase (quinone): DRB89_18675; NAD(P)H dehydrogenase (quinone): DRB89_32255; NAD(P)H dehydrogenase (quinone): DRB89_26105.
* Glutaminyl-tRNA <=> L-Glutamyl-tRNA(Gln). Glutaminyl-tRNA + L-Glutamate + Orthophosphate + ADP <=> L-Glutamyl-tRNA(Gln) + L-Glutamine + ATP + H2O (R03905, EC 6.3.5.7). Catalysed by aspartyl-tRNA(Asn)/glutamyl-tRNA(Gln) amidotransferase subunit A: DRB89_24365, DRB89_32315; aspartyl-tRNA(Asn)/glutamyl-tRNA(Gln) amidotransferase subunit B: DRB89_32325; aspartyl-tRNA(Asn)/glutamyl-tRNA(Gln) amidotransferase subunit C: DRB89_32310.
* 2',3'-Cyclic CMP <=> 3'-CMP. 2',3'-Cyclic CMP + H2O <=> 3'-CMP (R03929, EC 3.1.4.16). Catalysed by 2',3'-cyclic-nucleotide 2'-phosphodiesterase / 3'-nucleotidase: DRB89_27890.
* 3'-CMP <=> Cytidine. 3'-CMP + H2O <=> Cytidine + Orthophosphate (R02370, EC 3.1.3.6). Catalysed by 2',3'-cyclic-nucleotide 2'-phosphodiesterase / 3'-nucleotidase: DRB89_27890; 5'/3'-nucleotidase: DRB89_40965.
* 3-Hydroxyisovaleryl-CoA <=> 3-Methylcrotonyl-CoA. 3-Hydroxyisovaleryl-CoA <=> 3-Methylcrotonyl-CoA + H2O (R04137, EC 4.2.1.17). Catalysed by enoyl-CoA hydratase: DRB89_23795; 3-hydroxyacyl-CoA dehydrogenase / enoyl-CoA hydratase / 3-hydroxybutyryl-CoA epimerase: DRB89_25075.
* Globoside <=> alpha-D-Galactosyl-(1->4)-beta-D-galactosyl-(1->4)-beta-D-glucosyl-(1<->1)-ceramide. alpha-D-Galactosyl-(1->4)-beta-D-galactosyl-(1->4)-beta-D-glucosyl-(1<->1)-ceramide + N-Acetyl-D-galactosamine <=> Globoside + H2O (R04184, EC 3.2.1.52). Catalysed by hexosaminidase: DRB89_02925, DRB89_11160, DRB89_17585, DRB89_31710.
* (2S,3S)-3-Hydroxy-2-methylbutanoyl-CoA <=> 2-Methylacetoacetyl-CoA. (2S,3S)-3-Hydroxy-2-methylbutanoyl-CoA + NAD+ <=> 2-Methylacetoacetyl-CoA + NADH + H+ (R04203, EC 1.1.1.35). Catalysed by 3-hydroxyacyl-CoA dehydrogenase / enoyl-CoA hydratase / 3-hydroxybutyryl-CoA epimerase: DRB89_25075.
* (2S,3S)-3-Hydroxy-2-methylbutanoyl-CoA <=> 2-Methylbut-2-enoyl-CoA. (2S,3S)-3-Hydroxy-2-methylbutanoyl-CoA <=> 2-Methylbut-2-enoyl-CoA + H2O (R04204, EC 4.2.1.17). Catalysed by enoyl-CoA hydratase: DRB89_23795; 3-hydroxyacyl-CoA dehydrogenase / enoyl-CoA hydratase / 3-hydroxybutyryl-CoA epimerase: DRB89_25075.
* 2-Methylbut-2-enoyl-CoA <=> (S)-2-Methylbutanoyl-CoA. (S)-2-Methylbutanoyl-CoA + Acceptor <=> 2-Methylbut-2-enoyl-CoA + Reduced acceptor (R03172, EC 1.3.8.5, 1.3.8.7). Catalysed by acyl-CoA dehydrogenase: DRB89_06435, DRB89_16890, DRB89_22275, DRB89_30180, DRB89_36560; short-chain 2-methylacyl-CoA dehydrogenase: DRB89_02915.
* O-1-Alk-1-enyl-2-acyl-sn-glycero-3-phosphoethanolamine <=> 1-Alkenyl-2-acylglycerol. O-1-Alk-1-enyl-2-acyl-sn-glycero-3-phosphoethanolamine + H2O <=> 1-Alkenyl-2-acylglycerol + Ethanolamine phosphate (R07381, EC 3.1.4.3). Catalysed by phospholipase C: DRB89_03385, DRB89_05460.
* N-Acetyl-D-galactosaminyl-(N-acetylneuraminyl)-D-galactosyl-D-glucosylceramide <=> GM3. N-Acetyl-D-galactosaminyl-(N-acetylneuraminyl)-D-galactosyl-D-glucosylceramide + H2O <=> GM3 + N-Acetyl-D-galactosamine (R04586, EC 3.2.1.52). Catalysed by hexosaminidase: DRB89_02925, DRB89_11160, DRB89_17585, DRB89_31710.
* Cortolone <=> Tetrahydrocortisone. Cortolone + NAD+ <=> Tetrahydrocortisone + NADH + H+ (R04831, EC 1.1.1.53). Catalysed by 3alpha(or 20beta)-hydroxysteroid dehydrogenase: DRB89_00150, DRB89_06310, DRB89_30995.
* Cortol <=> Urocortisol. Cortol + NAD+ <=> Urocortisol + NADH + H+ (R04834, EC 1.1.1.53). Catalysed by 3alpha(or 20beta)-hydroxysteroid dehydrogenase: DRB89_00150, DRB89_06310, DRB89_30995.
* Pregnanediol <=> Pregnanolone. Pregnanediol + NAD+ <=> Pregnanolone + NADH + H+ (R04847, EC 1.1.1.53). Catalysed by 3alpha(or 20beta)-hydroxysteroid dehydrogenase: DRB89_00150, DRB89_06310, DRB89_30995.
* 3-(3-Hydroxyphenyl)propanoic acid <=> 3-(2,3-Dihydroxyphenyl)propanoate. 3-(3-Hydroxyphenyl)propanoic acid + Oxygen + NADH + H+ <=> 3-(2,3-Dihydroxyphenyl)propanoate + H2O + NAD+ (R06786, EC 1.14.13.127). Catalysed by 3-(3-hydroxy-phenyl)propionate hydroxylase: DRB89_27770.
* Phenylpropanoate <=> cis-3-(Carboxy-ethyl)-3,5-cyclo-hexadiene-1,2-diol. Phenylpropanoate + Oxygen + NADH + H+ <=> cis-3-(Carboxy-ethyl)-3,5-cyclo-hexadiene-1,2-diol + NAD+ (R06782, EC 1.14.12.19). Catalysed by 3-phenylpropionate/trans-cinnamate dioxygenase ferredoxin reductase component: DRB89_00130, DRB89_02565.
* 5-Hydroxyindoleacetaldehyde <=> 5-Hydroxyindoleacetate. 5-Hydroxyindoleacetaldehyde + NAD+ + H2O <=> 5-Hydroxyindoleacetate + H+ + NADH (R04903, EC 1.2.1.3). Catalysed by aldehyde dehydrogenase (NAD+): DRB89_20115, DRB89_21565, DRB89_25940, DRB89_35360, DRB89_39040.
* 5-Hydroxykynurenamine <=> 4,6-Dihydroxyquinoline. 5-Hydroxykynurenamine + H2O + Oxygen <=> 4,6-Dihydroxyquinoline + Ammonia + Hydrogen peroxide + H2O (R04908, EC 1.4.3.4). Catalysed by monoamine oxidase: DRB89_15335, DRB89_32015.
* Se-Methyl-L-selenocysteine <=> Methaneselenol. Se-Methyl-L-selenocysteine + H2O <=> Pyruvate + Ammonia + Methaneselenol (R09366, EC 4.4.1.1). Catalysed by cystathionine gamma-lyase: DRB89_04960.
* L-Selenocysteine <=> L-Selenocystathionine. O-Phosphorylhomoserine + L-Selenocysteine <=> L-Selenocystathionine + Orthophosphate (R04944, EC 2.5.1.48). Catalysed by cystathionine gamma-synthase: DRB89_18255.
* L-Selenomethionine <=> Methaneselenol. L-Selenomethionine + H2O <=> Methaneselenol + Ammonia + 2-Oxobutanoate (R04770, EC 4.4.1.1, 4.4.1.11). Catalysed by cystathionine gamma-lyase: DRB89_04960; methionine-gamma-lyase: DRB89_11695.
* L-Selenomethionine <=> Selenomethionyl-tRNA(Met). ATP + L-Selenomethionine + tRNA(Met) <=> AMP + Diphosphate + Selenomethionyl-tRNA(Met) (R04773, EC 6.1.1.10). Catalysed by methionyl-tRNA synthetase: DRB89_17460, DRB89_27085.
* L-Selenocysteine <=> L-Selenocystathionine. O-Succinyl-L-homoserine + L-Selenocysteine <=> L-Selenocystathionine + Succinate (R04946, EC 2.5.1.48). Catalysed by cystathionine gamma-synthase: DRB89_18255.
* GA2 <=> Lactosylceramide. GA2 + H2O <=> Lactosylceramide + N-Acetyl-D-galactosamine (R03492, EC 3.2.1.52). Catalysed by hexosaminidase: DRB89_02925, DRB89_11160, DRB89_17585, DRB89_31710.
* 2',3'-Cyclic GMP <=> Guanosine 3'-phosphate. 2',3'-Cyclic GMP + H2O <=> Guanosine 3'-phosphate (R05135, EC 3.1.4.16). Catalysed by 2',3'-cyclic-nucleotide 2'-phosphodiesterase / 3'-nucleotidase: DRB89_27890.
* Guanosine 3'-phosphate <=> Guanosine. Guanosine 3'-phosphate + H2O <=> Guanosine + Orthophosphate (R02148, EC 3.1.3.6). Catalysed by 2',3'-cyclic-nucleotide 2'-phosphodiesterase / 3'-nucleotidase: DRB89_27890; 5'/3'-nucleotidase: DRB89_40965.
* trans-3-Chloroacrylic acid <=> trans-3-Chloroallyl aldehyde. trans-3-Chloroallyl aldehyde + H2O <=> trans-3-Chloroacrylic acid + 2 H+ (R05237, EC 1.2.1.3). Catalysed by aldehyde dehydrogenase (NAD+): DRB89_20115, DRB89_21565, DRB89_25940, DRB89_35360, DRB89_39040.
* trans-3-Chloroallyl aldehyde <=> trans-3-Chloro-2-propene-1-ol. trans-3-Chloro-2-propene-1-ol + NAD+ <=> trans-3-Chloroallyl aldehyde + NADH + H+ (R05233, EC 1.1.1.1). Catalysed by S-(hydroxymethyl)glutathione dehydrogenase / alcohol dehydrogenase: DRB89_30045, DRB89_37855; acetaldehyde dehydrogenase / alcohol dehydrogenase: DRB89_17570.
* trans-3-Chloro-2-propene-1-ol <=> trans-1,3-Dichloropropene. trans-1,3-Dichloropropene + H2O <=> trans-3-Chloro-2-propene-1-ol + Hydrochloric acid (R05367, EC 3.8.1.5). Catalysed by haloalkane dehalogenase: DRB89_10450.
* cis-3-Chloroacrylic acid <=> cis-3-Chloroallyl aldehyde. cis-3-Chloroallyl aldehyde + H2O <=> cis-3-Chloroacrylic acid + 2 H+ (R05238, EC 1.2.1.3). Catalysed by aldehyde dehydrogenase (NAD+): DRB89_20115, DRB89_21565, DRB89_25940, DRB89_35360, DRB89_39040.
* cis-3-Chloroallyl aldehyde <=> cis-3-Chloro-2-propene-1-ol. cis-3-Chloro-2-propene-1-ol + NAD+ <=> cis-3-Chloroallyl aldehyde + NADH + H+ (R05234, EC 1.1.1.1). Catalysed by S-(hydroxymethyl)glutathione dehydrogenase / alcohol dehydrogenase: DRB89_30045, DRB89_37855; acetaldehyde dehydrogenase / alcohol dehydrogenase: DRB89_17570.
* cis-3-Chloro-2-propene-1-ol <=> cis-1,3-Dichloropropene. cis-1,3-Dichloropropene + H2O <=> cis-3-Chloro-2-propene-1-ol + Hydrochloric acid (R05368, EC 3.8.1.5). Catalysed by haloalkane dehalogenase: DRB89_10450.
* Chloroacetic acid <=> Chloroacetaldehyde. Chloroacetaldehyde + NAD+ + H2O <=> Chloroacetic acid + NADH + H+ (R05286, EC 1.2.1.3). Catalysed by aldehyde dehydrogenase (NAD+): DRB89_20115, DRB89_21565, DRB89_25940, DRB89_35360, DRB89_39040.
* 2-Chloroethanol <=> 1,2-Dichloroethane. 1,2-Dichloroethane + H2O <=> 2-Chloroethanol + Hydrochloric acid (R05284, EC 3.8.1.5). Catalysed by haloalkane dehalogenase: DRB89_10450.
* Adipate semialdehyde <=> Adipate. Adipate semialdehyde + NADP+ + H2O <=> Adipate + NADPH + H+ (R05099, EC 1.2.1.4). Catalysed by NADP-dependent aldehyde dehydrogenase: DRB89_40930.
* cis-2-Chloro-4-carboxymethylenebut-2-en-1,4-olide <=> 2-Chloromaleylacetate. cis-2-Chloro-4-carboxymethylenebut-2-en-1,4-olide + H2O <=> 2-Chloromaleylacetate (R05511, EC 3.1.1.45). Catalysed by carboxymethylenebutenolidase: DRB89_29875.
* Cobalt-precorrin 3 <=> Cobalt-precorrin 4. Cobalt-precorrin 3 + S-Adenosyl-L-methionine <=> Cobalt-precorrin 4 + S-Adenosyl-L-homocysteine (R05809, EC 2.1.1.131). Catalysed by precorrin-2 C20-methyltransferase / precorrin-3B C17-methyltransferase: DRB89_28045.
* L-Allothreonine <=> Glycine. L-Allothreonine <=> Glycine + Acetaldehyde (R06171, EC 4.1.2.48). Catalysed by threonine aldolase: DRB89_23045.
* (R,R)-Tartaric acid <=> 2-Hydroxy-3-oxosuccinate. (R,R)-Tartaric acid + NAD+ <=> 2-Hydroxy-3-oxosuccinate + NADH + H+ (R06180, EC 1.1.1.93). Catalysed by tartrate dehydrogenase/decarboxylase / D-malate dehydrogenase: DRB89_24875.
* 4-Fluoromuconolactone <=> 2-Maleylacetate. 4-Fluoromuconolactone + H2O <=> 2-Maleylacetate + Hydrofluoric acid (R08121, EC 3.1.1.45). Catalysed by carboxymethylenebutenolidase: DRB89_29875.
* FADH2 <=> FAD. FADH2 + NAD+ <=> FAD + NADH + H+ (R09748, EC 1.5.1.36). Catalysed by flavin-dependent trigonelline monooxygenase, reductase component: DRB89_16055.
* 1D-chiro-Inositol <=> 1-Keto-D-chiro-inositol. 1D-chiro-Inositol + NAD+ <=> 1-Keto-D-chiro-inositol + NADH + H+ (R09951, EC 1.1.1.369). Catalysed by myo-inositol 2-dehydrogenase / D-chiro-inositol 1-dehydrogenase: DRB89_02675, DRB89_39555.
* Linamarin <=> Acetone cyanohydrin. Linamarin + H2O <=> Acetone cyanohydrin + beta-D-Glucose (R10040, EC 3.2.1.21). Catalysed by beta-glucosidase: DRB89_00460, DRB89_40775, DRB89_41345, DRB89_41845; beta-glucosidase: DRB89_00640, DRB89_18975, DRB89_34275, DRB89_35895, DRB89_36475.
* Propane-1,2-diol <=> Hydroxyacetone. Propane-1,2-diol + NAD+ <=> Hydroxyacetone + NADH + H+ (R10717, EC 1.1.1.6). Catalysed by glycerol dehydrogenase: DRB89_32375.
* (S)-2-Aminobutanoate <=> 2-Oxobutanoate. (S)-2-Aminobutanoate + 2-Oxoglutarate <=> 2-Oxobutanoate + L-Glutamate (R10991, EC 2.6.1.42). Catalysed by branched-chain amino acid aminotransferase: DRB89_05440, DRB89_18460, DRB89_24790.
* (S)-2-Aminobutanoate <=> gamma-L-Glutamyl-L-2-aminobutyrate. ATP + L-Glutamate + (S)-2-Aminobutanoate <=> ADP + Orthophosphate + gamma-L-Glutamyl-L-2-aminobutyrate (R10993, EC 6.3.2.2). Catalysed by glutamate---cysteine ligase: egtA.
* Daidzin <=> Daidzein. Daidzin + H2O <=> Daidzein + beta-D-Glucose (R13051, EC 3.2.1.21). Catalysed by beta-glucosidase: DRB89_00460, DRB89_40775, DRB89_41345, DRB89_41845; beta-glucosidase: DRB89_00640, DRB89_18975, DRB89_34275, DRB89_35895, DRB89_36475.
* 2-Aminoethylphosphonate <=> Phosphonoacetaldehyde. 2-Aminoethylphosphonate + Oxygen + H2O <=> Phosphonoacetaldehyde + Ammonia + Hydrogen peroxide (R13389, EC 1.5.3.27). Catalysed by 2-(methylaminoethyl)phosphonate oxidase: DRB89_38985.
* Acyl-[acyl-carrier protein] + Malonyl-[acyl-carrier protein] <=> 3-Oxoacyl-[acyl-carrier protein] + CO2 + Acyl-carrier protein (R02768, EC 2.3.1.179). Catalysed by 3-oxoacyl-[acyl-carrier-protein] synthase II: fabF, DRB89_18835.
* 1,3,4,6-Tetrachloro-1,4-cyclohexadiene + H2O <=> 2,4,5-Trichloro-2,5-cyclohexadiene-1-ol + Hydrochloric acid (R05369, EC 3.8.1.5). Catalysed by haloalkane dehalogenase: DRB89_10450.
* 2,4,5-Trichloro-2,5-cyclohexadiene-1-ol + H2O <=> 2,5-Dichloro-2,5-cyclohexadiene-1,4-diol + Hydrochloric acid (R05370, EC 3.8.1.5). Catalysed by haloalkane dehalogenase: DRB89_10450.

[Other genes on the map]
* DRB89_34410: acyl-CoA desaturase [K00507; EC 1.14.19.1]
* atpB (DRB89_01505): F-type H+-transporting ATPase subunit a [K02108]
* DRB89_01485: F0F1 ATP synthase subunit alpha [K02111; EC 7.1.2.2, 7.2.2.1]
* atpD (DRB89_01475): (GenBank) F0F1 ATP synthase subunit beta [K02112; EC 7.1.2.2, 7.2.2.1]
* DRB89_01470: F0F1 ATP synthase subunit epsilon [K02114]
* ctaD (DRB89_02330): (GenBank) cytochrome c oxidase subunit I [K02274; EC 7.1.1.9]
* coxB (DRB89_02325): (GenBank) cytochrome c oxidase subunit II [K02275; EC 7.1.1.9]
* DRB89_02350: heme-copper oxidase subunit III [K02276; EC 7.1.1.9]
* nagB (DRB89_08405): (GenBank) glucosamine-6-phosphate deaminase [K02564; EC 3.5.99.6]
* DRB89_16360: cell division protein [K03587; EC 3.4.16.4]
* DRB89_07485: NAD(P)/FAD-dependent oxidoreductase [K03885; EC 1.6.5.9]
* DRB89_15720: FAD-dependent oxidoreductase [K03885; EC 1.6.5.9]
* DRB89_31935: NAD(P)/FAD-dependent oxidoreductase [K03885; EC 1.6.5.9]
* DRB89_02355: cystathionine beta-lyase [K03889; EC 7.1.1.8]
* DRB89_02360: ubiquinol-cytochrome C reductase [K03890; EC 7.1.1.8]
* DRB89_02365: ubiquinol-cytochrome c reductase cytochrome b subunit [K03891; EC 7.1.1.8]
* DRB89_17110: penicillin-binding protein [K05366; EC 2.4.99.28, 3.4.16.4]
* mrdA (DRB89_03120): (GenBank) penicillin-binding protein 2 [K05515; EC 3.4.16.4]
* mrdA (DRB89_25945): (GenBank) penicillin-binding protein 2 [K05515; EC 3.4.16.4]
* DRB89_09495: D-alanyl-D-alanine carboxypeptidase [K07258; EC 3.4.16.4]
* DRB89_15165: D-alanyl-D-alanine carboxypeptidase [K07258; EC 3.4.16.4]
* DRB89_39375: D-alanyl-D-alanine carboxypeptidase [K07258; EC 3.4.16.4]
* dacB (DRB89_25975): (GenBank) D-alanyl-D-alanine carboxypeptidase/D-alanyl-D-alanine-endopeptidase [K07259; EC 3.4.16.4, 3.4.21.-]
* DRB89_05715: L-lysine 6-monooxygenase [K10531; EC 1.14.13.195, 1.14.13.196]
* DRB89_17445: L-lysine 6-monooxygenase [K10531; EC 1.14.13.195, 1.14.13.196]
* DRB89_01250: hypothetical protein [K16937; EC 1.8.5.2]
* DRB89_25480: hypothetical protein [K16937; EC 1.8.5.2]
* DRB89_40905: DoxX family protein [K16937; EC 1.8.5.2]
* DRB89_41590: acid phosphatase [K21302; EC 3.1.3.64]
* DRB89_02335: cytochrome c oxidase subunit 4 [K27109; EC 7.1.1.9]

[Modules complete in this genome]
* Valine/isoleucine biosynthesis, pyruvate => valine / 2-oxobutanoate => isoleucine (M00019)
* Serine biosynthesis, glycerate-3P => serine (M00020)
* Cysteine biosynthesis, serine => cysteine (M00021)
* GABA (gamma-Aminobutyrate) shunt (M00027)
* Riboflavin biosynthesis, plants and bacteria, GTP => riboflavin/FMN/FAD (M00125)
* Tetrahydrofolate biosynthesis, GTP => THF (M00126)
* C10-C20 isoprenoid biosynthesis, bacteria (M00364)
* C10-C20 isoprenoid biosynthesis, archaea (M00365)
* Histidine biosynthesis, PRPP => histidine (M00026)
* Ornithine biosynthesis, glutamate => ornithine (M00028)
* Methionine degradation (M00035)
* De novo purine biosynthesis, PRPP + glutamine => IMP (M00048)
* Adenine ribonucleotide biosynthesis, IMP => ADP,ATP (M00049)
* Guanine ribonucleotide biosynthesis, IMP => GDP,GTP (M00050)
* Pyrimidine ribonucleotide biosynthesis, UMP => UDP/UTP,CDP/CTP (M00052)
* Deoxyribonucleotide biosynthesis, ADP/GDP/CDP/UDP => dATP/dGTP/dCTP/dUTP (M00053)
* beta-Oxidation, acyl-CoA synthesis (M00086)
* Cysteine biosynthesis, homocysteine + serine => cysteine (M00338)
* NADH:quinone oxidoreductase, prokaryotes (M00144)
* Succinate dehydrogenase, prokaryotes (M00149)
* Citrate cycle, first carbon oxidation, oxaloacetate => 2-oxoglutarate (M00010)
* Citrate cycle, second carbon oxidation, 2-oxoglutarate => oxaloacetate (M00011)
* Glyoxylate cycle (M00012)
* Glycolysis, core module involving three-carbon compounds (M00002)
* Gluconeogenesis, oxaloacetate => fructose-6P (M00003)
* Pentose phosphate pathway (Pentose phosphate cycle) (M00004)
* PRPP biosynthesis, ribose-5P => PRPP (M00005)
* Pentose phosphate pathway, oxidative phase, glucose-6P => ribulose-5P (M00006)
* Glycolysis (Embden-Meyerhof pathway), glucose => pyruvate (M00001)
* NAD biosynthesis, aspartate => quinolinate => NAD (M00115)
* Pantothenate biosynthesis, valine/L-aspartate => pantothenate (M00119)
* Pentose phosphate pathway, non-oxidative phase, fructose-6P => ribose-5P (M00007)
* Proline biosynthesis, glutamate => proline (M00015)
* Lysine biosynthesis, succinyl-DAP pathway, aspartate => lysine (M00016)
* Threonine biosynthesis, aspartate => homoserine => threonine (M00018)
* Coenzyme A biosynthesis, pantothenate => CoA (M00120)
* Cobalamin biosynthesis, cobyrinate a,c-diamide => cobalamin (M00122)
* Biotin biosynthesis, pimeloyl-ACP/CoA => biotin (M00123)
* C5 isoprenoid biosynthesis, non-mevalonate pathway (M00096)
* Propanoyl-CoA metabolism, propanoyl-CoA => succinyl-CoA (M00741)
* Assimilatory sulfate reduction, sulfate => H2S (M00176)
* Purine degradation, xanthine => urea (M00546)
* Cytochrome bc1 complex respiratory unit (M00151)
* Cytochrome c oxidase, prokaryotes (M00155)
* Glycine cleavage system (M00621)
* Galactose degradation, Leloir pathway, galactose => alpha-D-glucose-1P (M00632)
* UDP-Gal biosynthesis, Gal => UDP-Gal (M00554)
* Dissimilatory nitrate reduction, nitrate => ammonia (M00530)
* Isoleucine biosynthesis, threonine => 2-oxobutanoate => isoleucine (M00570)
* F-type ATPase, prokaryotes and chloroplasts (M00157)
* Leucine biosynthesis, 2-oxoisovalerate => 2-oxoisocaproate (M00432)
* CAM (Crassulacean acid metabolism), dark (M00168)
* Pyruvate oxidation, pyruvate => acetyl-CoA (M00307)
* beta-Oxidation (M00087)
* Phosphatidylethanolamine (PE) biosynthesis, PA => PS => PE (M00093)
* Arginine biosynthesis, ornithine => arginine (M00844)
* Siroheme biosynthesis, glutamyl-tRNA => siroheme (M00846)
* dTDP-L-Rha biosynthesis, Glc-1P => dTDP-L-Rha (M00793)
* Lipoic acid biosynthesis, plants and bacteria, octanoyl-ACP => dihydrolipoyl-E2/H (M00881)
* Pyrimidine deoxyribonucleotide biosynthesis, UDP => dTTP (M00938)
* Proline degradation, proline => glutamate (M00970)
* Proline metabolism (M00972)
* Heme biosynthesis, bacteria, glutamyl-tRNA => coproporphyrin III => heme (M00926)
* UDP-GlcNAc biosynthesis, prokaryotes, Fru-6P => UDP-GlcNAc (M00909)
* Adenine ribonucleotide degradation, AMP => Urate (M00958)
* Pyridoxal phosphate biosynthesis, R5P + glyceraldehyde-3P + glutamine => pyridoxal-P (M00916)
* Menaquinone biosynthesis, futalosine pathway (M00930)
* Cyclooctatin biosynthesis, dimethylallyl-PP + isopentenyl-PP => cyclooctatin (M00921)
* UDP-MurNAc biosynthesis, Fru-6P => UDP-MurNAc (M00995)
* GDP-L-Fuc biosynthesis, GDP-Man => GDP-L-Fuc (M01016)
* Ornithine-ammonia cycle (M00978)
* GDP-Man biosynthesis, Fru-6P => GDP-Man (M01000)
